agita_genomic (mishakula-group/Dechloromonas_agitata_GSM): pyruvate fermentation to ethanol III
Organism: an organism or community that the file does not name
17 reactions and 2 genes.

- NAD-c0 + Ethanol-c0 ⇌ H+-c0 + NADH-c0 + Acetaldehyde-c0 in the cytosol. ethanol:NAD+ oxidoreductase (EC 1.1.1.1), encoded by NZ_KI912532_1_1578478_1579611. KEGG R00754; MetaNetX MNXR95725.
- NAD-c0 + Retinol-c0 ⇌ H+-c0 + NADH-c0 + Retinal-c0 in the cytosol. retinol:NAD+ oxidoreductase (EC 1.1.1.1), encoded by NZ_KI912532_1_1578478_1579611. KEGG R02124; MetaNetX MNXR103439.
- H+-c0 + NADH-c0 + Propanal-c0 ⇌ NAD-c0 + Optal-c0 in the cytosol. Propane-1,3-diol:NAD+ 1-oxidoreductase (EC 1.1.1.202), encoded by NZ_KI912532_1_1578478_1579611. KEGG R02377; MetaNetX MNXR95727.
- NAD-c0 + Glycerol-c0 → H+-c0 + NADH-c0 + D-Glyceraldehyde-c0 in the cytosol. Glycerol:NAD+ oxidoreductase (EC 1.1.1.21, 1.1.1.139), encoded by NZ_KI912532_1_1578478_1579611 or NZ_KI912532_1_2258826_2259962. KEGG R01036; MetaNetX MNXR95709. Closed in the default model.
- NAD-c0 + 2-phenylethanol-c0 ⇌ H+-c0 + NADH-c0 + alpha-Tolualdehyde-c0 in the cytosol. Phenylethylalcohol:NAD+ oxidoreductase (EC 1.1.1.1), encoded by NZ_KI912532_1_1578478_1579611. KEGG R02611; MetaNetX MNXR95722.
- NAD-c0 + Tyrosol ⇌ H+-c0 + NADH-c0 + 4-Hydroxyphenylacetaldehyde-c0 in the cytosol. 4-Hydroxyphenylethanol:NAD+ oxidoreductase (EC 1.1.1.1), encoded by NZ_KI912532_1_1578478_1579611. KEGG R04304; MetaNetX MNXR108795.
- NAD-c0 + 5beta-Cholestane-3alpha,7alpha,26-triol ⇌ H+-c0 + NADH-c0 + 3alpha,7alpha-Dihydroxy-5beta-cholestan-26-al in the cytosol. rxn03282 (EC 1.1.1.1), encoded by NZ_KI912532_1_1578478_1579611. KEGG R04805; MetaNetX MNXR109129.
- NAD-c0 + 3,4-Dihydroxyphenylethyleneglycol-c0 ⇌ H+-c0 + NADH-c0 + 3,4-Dihydroxymandelaldehyde-c0 in the cytosol. 3,4-dihydroxyphenylethyleneglycol:NAD+ oxidoreductase (EC 1.1.1.1), encoded by NZ_KI912532_1_1578478_1579611. KEGG R04880; MetaNetX MNXR94833.
- NAD-c0 + Isoamyl alcohol-c0 ⇌ H+-c0 + NADH-c0 + 3-Methylbutanal-c0 in the cytosol. 3-Methylbutanol:NAD(P) oxidoreductase (EC 1.1.1.1), encoded by NZ_KI912532_1_1578478_1579611. MetaNetX MNXR95720.
- NAD-c0 + 1-Naphthalenemethanol ⇌ H+-c0 + NADH-c0 + 1-Naphthaldehyde in the cytosol. 1-hydroxymethylnaphthalene:NAD+ oxidoreductase (EC 1.1.1.1), encoded by NZ_KI912532_1_1578478_1579611. KEGG R06917; MetaNetX MNXR110642.
- NAD-c0 + (2-Naphthyl)methanol ⇌ H+-c0 + NADH-c0 + 2-Naphthaldehyde in the cytosol. (2-naphthyl)methanol:NAD+ oxidoreductase (EC 1.1.1.1), encoded by NZ_KI912532_1_1578478_1579611. KEGG R06927; MetaNetX MNXR110652.
- H+-c0 + CO2-c0 + Acetyl-CoA-c0 + 2 Reducedferredoxin-c0 ⇌ Pyruvate-c0 + CoA-c0 + 2 Oxidizedferredoxin-c0 in the cytosol. pyruvate ferredoxin oxidoreductase (EC 1.2.7.1), no gene assigned.
- H+-c0 + NADH-c0 + Aldophosphamide ⇌ NAD-c0 + Alcophosphamide in the cytosol. alcophosphamide:NAD+ oxidoreductase (EC 1.1.1.1), encoded by NZ_KI912532_1_1578478_1579611. KEGG R08281; MetaNetX MNXR111836.
- NAD-c0 + 2-Phenyl-1,3-propanediol monocarbamate ⇌ H+-c0 + NADH-c0 + 3-Carbamoyl-2-phenylpropionaldehyde in the cytosol. 2-phenyl-1,3-propanediol monocarbamate:NAD+ oxidoreductase (EC 1.1.1.1), encoded by NZ_KI912532_1_1578478_1579611. KEGG R08306; MetaNetX MNXR111858.
- NAD-c0 + 4-Hydroxy-5-phenyltetrahydro-1,3-oxazin-2-one ⇌ H+-c0 + NADH-c0 + 5-Phenyl-1,3-oxazinane-2,4-dione in the cytosol. 4-hydroxy-5-phenyltetrahydro-1,3-oxazin-2-one:NAD+ oxidoreductase (EC 1.1.1.1), encoded by NZ_KI912532_1_1578478_1579611. KEGG R08310; MetaNetX MNXR111862.
- NAD-c0 + trans-3-Chloro-2-propene-1-ol ⇌ H+-c0 + NADH-c0 + 3-Chloroallyl aldehyde in the cytosol. trans-3-Chloro-2-propene-1-ol:NAD+ oxidoreductase (EC 1.1.1.1), encoded by NZ_KI912532_1_1578478_1579611. KEGG R05233; MetaNetX MNXR109409.
- NAD-c0 + cis-3-Chloro-2-propene-1-ol ⇌ H+-c0 + NADH-c0 + cis-3-Chloroallyl aldehyde in the cytosol. cis-3-Chloro-2-propene-1-ol:NAD+ oxidoreductase (EC 1.1.1.1), encoded by NZ_KI912532_1_1578478_1579611. KEGG R05234; MetaNetX MNXR109410.

Genes: NZ_KI912532_1_1578478_1579611, NZ_KI912532_1_2258826_2259962